A KEGG organism pathway
Organism: Komagataeibacter rhaeticus (Prokaryotes > Bacteria > Alphaproteobacteria > Komagataeibacter) (part 6 of 6)
Derived from the reference map by orthology, which does not show that the pathway is active here.

Further reactions:
- 5-Oxoproline <=> L-Glutamate. ATP + 5-Oxoproline + 2 H2O <=> ADP + Orthophosphate + L-Glutamate (R00251, EC 3.5.2.9). Catalysed by 5-oxoprolinase (ATP-hydrolysing) subunit A: GWK63_05850; 5-oxoprolinase (ATP-hydrolysing) subunit C: GWK63_05855.
- Propanoate <=> Propanoyl-CoA. ATP + Propanoate + CoA <=> AMP + Diphosphate + Propanoyl-CoA (R00925, EC 6.2.1.17). Catalysed by propionyl-CoA synthetase: GWK63_14765.
- Propanoate <=> Propanoyl phosphate. ATP + Propanoate <=> ADP + Propanoyl phosphate (R01353, EC 2.7.2.1). Catalysed by acetate kinase: GWK63_14310.
- myo-Inositol 4-phosphate <=> myo-Inositol. myo-Inositol 4-phosphate + H2O <=> myo-Inositol + Orthophosphate (R01186, EC 3.1.3.25). Catalysed by myo-inositol-1(or 4)-monophosphatase: GWK63_01395, GWK63_05325.
- 5-Hydroxy-N-formylkynurenine <=> 5-Hydroxykynurenine. 5-Hydroxy-N-formylkynurenine + H2O <=> 5-Hydroxykynurenine + Formate (R04911, EC 3.5.1.9). Catalysed by arylformamidase: GWK63_14120.
- L-Noradrenaline <=> 3,4-Dihydroxymandelaldehyde. L-Noradrenaline + H2O + Oxygen <=> 3,4-Dihydroxymandelaldehyde + Ammonia + Hydrogen peroxide (R02532, EC 1.4.3.4). Catalysed by monoamine oxidase: GWK63_06380.
- 3,4-Dihydroxymandelaldehyde <=> L-Adrenaline. L-Adrenaline + H2O + Oxygen <=> 3,4-Dihydroxymandelaldehyde + Methylamine + Hydrogen peroxide (R02919, EC 1.4.3.4). Catalysed by monoamine oxidase: GWK63_06380.
- L-Metanephrine <=> 3-Methoxy-4-hydroxyphenylglycolaldehyde. L-Metanephrine + H2O + Oxygen <=> 3-Methoxy-4-hydroxyphenylglycolaldehyde + Hydrogen peroxide + Methylamine (R04894, EC 1.4.3.4). Catalysed by monoamine oxidase: GWK63_06380.
- 3,4-Dihydroxymandelaldehyde <=> 3,4-Dihydroxyphenylethyleneglycol. 3,4-Dihydroxyphenylethyleneglycol + NAD+ <=> 3,4-Dihydroxymandelaldehyde + NADH + H+ (R04880, EC 1.1.1.1). Catalysed by S-(hydroxymethyl)glutathione dehydrogenase / alcohol dehydrogenase: GWK63_09030; alcohol dehydrogenase, propanol-preferring: GWK63_01625, GWK63_07825, adhP.
- L-Normetanephrine <=> 3-Methoxy-4-hydroxyphenylglycolaldehyde. L-Normetanephrine + H2O + Oxygen <=> 3-Methoxy-4-hydroxyphenylglycolaldehyde + Ammonia + Hydrogen peroxide (R04893, EC 1.4.3.4). Catalysed by monoamine oxidase: GWK63_06380.
- Creatinine <=> Creatine. Creatinine + H2O <=> Creatine (R01884, EC 3.5.2.10). Catalysed by creatinine amidohydrolase: GWK63_06360, GWK63_07925.
- Creatinine <=> N-Methylhydantoin. Creatinine + H2O <=> N-Methylhydantoin + Ammonia (R02922, EC 3.5.4.21). Catalysed by cytosine/creatinine deaminase: GWK63_07820, GWK63_07945.
- N-Methylhydantoin <=> N-Carbamoylsarcosine. ATP + N-Methylhydantoin + 2 H2O <=> ADP + Orthophosphate + N-Carbamoylsarcosine (R03187, EC 3.5.2.14). Catalysed by N-methylhydantoinase A: GWK63_14740; N-methylhydantoinase B: GWK63_14730.
- 3'-Phosphoadenylyl sulfate <=> Adenylyl sulfate. 3'-Phosphoadenylyl sulfate + H2O <=> Adenylyl sulfate + Orthophosphate (R00508, EC 3.1.3.7). Catalysed by 3'(2'), 5'-bisphosphate nucleotidase: cysQ (GWK63_10815).
- Raffinose <=> Melibiose. Raffinose + H2O <=> Melibiose + D-Fructose (R02410, EC 3.2.1.26). Catalysed by beta-fructofuranosidase: GWK63_08350.
- Stachyose <=> D-Gal alpha 1->6D-Gal alpha 1->6D-Glucose. Stachyose + H2O <=> D-Gal alpha 1->6D-Gal alpha 1->6D-Glucose + D-Fructose (R03635, EC 3.2.1.26). Catalysed by beta-fructofuranosidase: GWK63_08350.
- sn-Glycerol 3-phosphate <=> Glycerone phosphate. sn-Glycerol 3-phosphate + NAD+ <=> Glycerone phosphate + NADH + H+ (R00842, EC 1.1.1.94). Catalysed by glycerol-3-phosphate dehydrogenase (NAD(P)+): GWK63_03815.
- sn-Glycerol 3-phosphate <=> Glycerone phosphate. sn-Glycerol 3-phosphate + NADP+ <=> Glycerone phosphate + NADPH + H+ (R00844, EC 1.1.1.94). Catalysed by glycerol-3-phosphate dehydrogenase (NAD(P)+): GWK63_03815.
- sn-Glycerol 3-phosphate <=> Glycerol. ATP + Glycerol <=> ADP + sn-Glycerol 3-phosphate (R00847, EC 2.7.1.30). Catalysed by glycerol kinase: glpK (GWK63_05795), glpK (GWK63_06200).
- sn-Glycerol 3-phosphate <=> Glycerone phosphate. sn-Glycerol 3-phosphate + FAD <=> Glycerone phosphate + FADH2 (R00848, EC 1.1.5.3). Catalysed by glycerol-3-phosphate dehydrogenase: glpD (GWK63_06195).
- sn-Glycerol 3-phosphate <=> 1-Acyl-sn-glycerol 3-phosphate. Acyl phosphate + sn-Glycerol 3-phosphate <=> 1-Acyl-sn-glycerol 3-phosphate + Orthophosphate (R12241, EC 2.3.1.275). Catalysed by acyl phosphate:glycerol-3-phosphate acyltransferase: plsY (GWK63_12140).
- 1,2-Diacyl-sn-glycerol <=> Phosphatidate. ATP + 1,2-Diacyl-sn-glycerol <=> ADP + Phosphatidate (R02240, EC 2.7.1.107). Catalysed by diacylglycerol kinase (ATP): GWK63_06075.
- Diglucosyldiacylglycerol <=> Glycerophosphoglycoglycerolipid. Phosphatidylglycerol + Diglucosyldiacylglycerol <=> 1,2-Diacyl-sn-glycerol + Glycerophosphoglycoglycerolipid (R05081, EC 2.7.8.20). Catalysed by lipoteichoic acid synthase: GWK63_10080.
- alpha-Kojibiosyldiacylglycerol <=> Glycerophosphoglycoglycerolipid. Phosphatidylglycerol + alpha-Kojibiosyldiacylglycerol <=> 1,2-Diacyl-sn-glycerol + Glycerophosphoglycoglycerolipid (R10849, EC 2.7.8.20). Catalysed by lipoteichoic acid synthase: GWK63_10080.
- N-Acetyl-D-glucosamine 6-phosphate <=> D-Glucosamine 6-phosphate. N-Acetyl-D-glucosamine 6-phosphate + H2O <=> D-Glucosamine 6-phosphate + Acetate (R02059, EC 3.5.1.25). Catalysed by N-acetylglucosamine-6-phosphate deacetylase: GWK63_07335.
- N-Acetyl-D-glucosamine 6-phosphate <=> N-Acetylmuramic acid 6-phosphate. (R)-Lactate + N-Acetyl-D-glucosamine 6-phosphate <=> N-Acetylmuramic acid 6-phosphate + H2O (R08555, EC 4.2.1.126). Catalysed by N-acetylmuramic acid 6-phosphate etherase: GWK63_06760.
- 3-(Methylthio)propanoate <=> 1,2-Dihydroxy-5-(methylthio)pent-1-en-3-one. 1,2-Dihydroxy-5-(methylthio)pent-1-en-3-one + Oxygen <=> 3-(Methylthio)propanoate + Formate + CO (R07363, EC 1.13.11.53). Catalysed by 1,2-dihydroxy-3-keto-5-methylthiopentene dioxygenase: GWK63_12235.
- Globotriaosylceramide <=> Globoside. H2O + Globoside <=> N-Acetyl-D-galactosamine + Globotriaosylceramide (R05963, EC 3.2.1.52). Catalysed by hexosaminidase: GWK63_05025.
- GM3 <=> GM2. GM2 + H2O <=> GM3 + N-Acetyl-D-galactosamine (R06004, EC 3.2.1.52). Catalysed by hexosaminidase: GWK63_05025.
- Ethanolamine <=> Acetaldehyde. Ethanolamine <=> Acetaldehyde + Ammonia (R00749, EC 4.3.1.7). Catalysed by ethanolamine ammonia-lyase large subunit: GWK63_11880; ethanolamine ammonia-lyase small subunit: GWK63_11875.
- CDP-diacylglycerol <=> Phosphatidylglycerophosphate. CDP-diacylglycerol + sn-Glycerol 3-phosphate <=> CMP + Phosphatidylglycerophosphate (R01801, EC 2.7.8.5). Catalysed by CDP-diacylglycerol---glycerol-3-phosphate 3-phosphatidyltransferase: pgsA (GWK63_09165).
- Phosphatidylglycerophosphate <=> Phosphatidylglycerol. Phosphatidylglycerophosphate + H2O <=> Phosphatidylglycerol + Orthophosphate (R02029, EC 3.1.3.27). Catalysed by phosphatidylglycerophosphatase A: GWK63_09490.
- Cardiolipin <=> Phosphatidylglycerol. 2 Phosphatidylglycerol <=> Cardiolipin + Glycerol (R07390, EC 2.7.8.-). Catalysed by cardiolipin synthase A/B: GWK63_09420, cls (GWK63_14070).
- D-Glucose 6-phosphate <=> D-Glucose. ATP + D-Glucose <=> ADP + D-Glucose 6-phosphate (R00299, EC 2.7.1.2). Catalysed by glucokinase: glk.
- D-Glucose 6-phosphate <=> D-Fructose 6-phosphate (R00771, EC 5.3.1.9). Catalysed by transaldolase / glucose-6-phosphate isomerase: GWK63_01300.
- Lactosylceramide sulfate <=> Gangliotriaosylceramide-II3 sulfate. Gangliotriaosylceramide-II3 sulfate + H2O <=> Lactosylceramide sulfate + N-Acetyl-D-galactosamine (R12963, EC 3.2.1.52). Catalysed by hexosaminidase: GWK63_05025.
- Glutathione <=> Cys-Gly. Glutathione + H2O <=> Cys-Gly + L-Glutamate (R00494, EC 3.4.19.13). Catalysed by gamma-glutamyltranspeptidase / glutathione hydrolase: GWK63_02975, ggt (GWK63_11465).
- Cys-Gly <=> Glycine + L-Cysteine. Cys-Gly + H2O <=> L-Cysteine + Glycine (R00899, EC 3.4.11.1). Catalysed by leucyl aminopeptidase: GWK63_04000, GWK63_10810.
- Glutathione <=> (5-L-Glutamyl)-L-amino acid. Glutathione + L-Amino acid <=> Cys-Gly + (5-L-Glutamyl)-L-amino acid (R01262, EC 2.3.2.2). Catalysed by gamma-glutamyltranspeptidase / glutathione hydrolase: GWK63_02975, ggt.
- Glutathione <=> R-S-Glutathione. RX + Glutathione <=> Halide + R-S-Glutathione (R03522, EC 2.5.1.18). Catalysed by glutathione S-transferase: GWK63_02655, GWK63_03030, GWK63_11700, GWK63_11735, GWK63_12835, GWK63_12845, GWK63_13250, GWK63_15515, GWK63_15975.
- R-S-Glutathione <=> R-S-Cysteinylglycine. R-S-Glutathione + H2O <=> R-S-Cysteinylglycine + L-Glutamate (R03916, EC 2.3.2.2). Catalysed by gamma-glutamyltranspeptidase / glutathione hydrolase: GWK63_02975, ggt.
- R-S-Cysteinylglycine <=> S-Substituted L-cysteine. R-S-Cysteinylglycine + H2O <=> S-Substituted L-cysteine + Glycine (R04951, EC 3.4.11.1). Catalysed by leucyl aminopeptidase: GWK63_04000, GWK63_10810.
- Glutathione disulfide <=> Glutathione. 2 Glutathione + NADP+ <=> Glutathione disulfide + NADPH + H+ (R00115, EC 1.8.1.7). Catalysed by glutathione reductase (NADPH): gorA (GWK63_03295).
- Glutathione disulfide <=> Glutathione. Hydrogen peroxide + 2 Glutathione <=> Glutathione disulfide + 2 H2O (R00274, EC 1.11.1.9). Catalysed by glutathione peroxidase: GWK63_03810.
- Peptide <=> L-Proline. Peptide + H2O <=> L-Proline + Peptide (R00135, EC 3.4.11.5). Catalysed by proline iminopeptidase: pip (GWK63_02710).
- 4-Hydroxy-2-oxoglutarate <=> Glyoxylate. 4-Hydroxy-2-oxoglutarate <=> Pyruvate + Glyoxylate (R00470, EC 4.1.3.42). Catalysed by 2-dehydro-3-deoxyphosphogluconate aldolase / (4S)-4-hydroxy-2-oxoglutarate aldolase: eda.
- L-Asparagine <=> L-Aspartate. L-Asparagine + H2O <=> L-Aspartate + Ammonia (R00485, EC 3.5.1.1). Catalysed by L-asparaginase: GWK63_11605.
- Nitrile <=> Ammonia. Nitrile + 2 H2O <=> Carboxylate + Ammonia (R00540, EC 3.5.5.1). Catalysed by nitrilase: GWK63_14800.
- ITP <=> IMP. ITP + H2O <=> IMP + Diphosphate (R00720, EC 3.6.1.66). Catalysed by XTP/dITP diphosphohydrolase: rdgB; nucleoside triphosphate diphosphatase: mazG.
- ITP <=> IDP. ATP + IDP <=> ADP + ITP (R00722, EC 2.7.4.6). Catalysed by nucleoside-diphosphate kinase: ndk.
- Ethanol <=> Acetaldehyde. Ethanol + NADP+ <=> Acetaldehyde + NADPH + H+ (R00746, EC 1.1.1.2). Catalysed by alcohol dehydrogenase (NADP+): GWK63_06860.
- Ethanol <=> Acetaldehyde. Ethanol + NAD+ <=> Acetaldehyde + NADH + H+ (R00754, EC 1.1.1.1). Catalysed by S-(hydroxymethyl)glutathione dehydrogenase / alcohol dehydrogenase: GWK63_09030; alcohol dehydrogenase, propanol-preferring: GWK63_01625, GWK63_07825, adhP.
- 2-(alpha-Hydroxyethyl)thiamine diphosphate <=> Acetaldehyde. Acetaldehyde + Thiamin diphosphate <=> 2-(alpha-Hydroxyethyl)thiamine diphosphate (R00755, EC 4.1.1.1). Catalysed by pyruvate decarboxylase: GWK63_12920.
- Mannitol <=> D-Fructose. Mannitol + NAD+ <=> D-Fructose + NADH + H+ (R00868, EC 1.1.1.67). Catalysed by mannitol 2-dehydrogenase: GWK63_08645.
- Dolichyl phosphate D-mannose <=> GDP-mannose + Dolichyl phosphate. GDP-mannose + Dolichyl phosphate <=> GDP + Dolichyl phosphate D-mannose (R01009, EC 2.4.1.83). Catalysed by dolichol-phosphate mannosyltransferase: GWK63_00425.
- D-Ribose <=> D-Ribose 5-phosphate. ATP + D-Ribose <=> ADP + D-Ribose 5-phosphate (R01051, EC 2.7.1.15). Catalysed by ribokinase: GWK63_13805.
- Acyl-[acyl-carrier protein] <=> trans-2,3-Dehydroacyl-[acyl-carrier protein]. Acyl-[acyl-carrier protein] + NADP+ <=> trans-2,3-Dehydroacyl-[acyl-carrier protein] + NADPH + H+ (R01404, EC 1.3.1.10). Catalysed by enoyl-[acyl-carrier protein] reductase I: fabI.
- 5-Methylcytosine <=> Thymine. 5-Methylcytosine + H2O <=> Thymine + Ammonia (R01411, EC 3.5.4.1). Catalysed by cytosine/creatinine deaminase: GWK63_07820, GWK63_07945.
- D-Xylonolactone <=> D-Xylonate. D-Xylonolactone + H2O <=> D-Xylonate (R02427, EC 3.1.1.110). Catalysed by xylono-1,5-lactonase: GWK63_03420.
- Cob(I)alamin <=> Cobamide coenzyme. ATP + Cob(I)alamin <=> Triphosphate + Cobamide coenzyme (R01492, EC 2.5.1.17). Catalysed by cob(I)alamin adenosyltransferase: GWK63_10605; cob(I)alamin adenosyltransferase: cobO.
- Pyridoxal <=> Pyridoxine. Pyridoxine + NADP+ <=> Pyridoxal + NADPH + H+ (R01708, EC 1.1.1.65). Catalysed by pyridoxine 4-dehydrogenase: GWK63_00700, GWK63_12540.
- Pyridoxal <=> Pyridoxamine. Pyridoxamine + H2O + Oxygen <=> Pyridoxal + Ammonia + Hydrogen peroxide (R01710, EC 1.4.3.5). Catalysed by pyridoxamine 5'-phosphate oxidase: pdxH.
- Pyridoxal <=> Pyridoxine. Pyridoxine + Oxygen <=> Pyridoxal + Hydrogen peroxide (R01711, EC 1.4.3.5). Catalysed by pyridoxamine 5'-phosphate oxidase: pdxH.
- (R)-S-Lactoylglutathione <=> (R)-Lactate. (R)-S-Lactoylglutathione + H2O <=> Glutathione + (R)-Lactate (R01736, EC 3.1.2.6). Catalysed by hydroxyacylglutathione hydrolase: GWK63_01870, gloB (GWK63_10750).
- 2-Keto-D-gluconic acid <=> D-Gluconic acid. D-Gluconic acid + FAD <=> 2-Keto-D-gluconic acid + FADH2 (R01741, EC 1.1.99.3). Catalysed by gluconate 2-dehydrogenase alpha chain: GWK63_11535; gluconate 2-dehydrogenase gamma chain: GWK63_11540.
- O-Acetyl-L-homoserine <=> L-Homoserine. Acetyl-CoA + L-Homoserine <=> CoA + O-Acetyl-L-homoserine (R01776, EC 2.3.1.31). Catalysed by homoserine O-acetyltransferase/O-succinyltransferase: GWK63_10165; homoserine O-succinyltransferase/O-acetyltransferase: GWK63_09600.
- ADP-ribose <=> alpha-D-Ribose 1-phosphate. ADP-ribose + H2O <=> alpha-D-Ribose 1-phosphate + AMP (R01885, EC 3.6.1.21). Catalysed by ADP-sugar diphosphatase: GWK63_07270.
- N-Methylhistamine <=> Methylimidazole acetaldehyde. N-Methylhistamine + H2O + Oxygen <=> Methylimidazole acetaldehyde + Ammonia + Hydrogen peroxide (R04674, EC 1.4.3.4). Catalysed by monoamine oxidase: GWK63_06380.
- (S)-Lactaldehyde <=> (S)-Lactate. (S)-Lactaldehyde + NAD+ + H2O <=> (S)-Lactate + NADH + H+ (R01446, EC 1.2.1.22). Catalysed by lactaldehyde dehydrogenase / glycolaldehyde dehydrogenase: aldA.
- Nicotinamide D-ribonucleotide <=> NAD+. NAD+ + H2O <=> AMP + Nicotinamide D-ribonucleotide (R00103, EC 3.6.1.9). Catalysed by nucleoside triphosphate diphosphatase: mazG.
- Nicotinamide D-ribonucleotide <=> NAD+. ATP + Nicotinamide D-ribonucleotide <=> Diphosphate + NAD+ (R00137, EC 2.7.7.18). Catalysed by nicotinate-nucleotide adenylyltransferase: GWK63_01830.
- Nicotinamide D-ribonucleotide <=> Nicotinate D-ribonucleotide. Nicotinamide D-ribonucleotide + H2O <=> Nicotinate D-ribonucleotide + Ammonia (R02322, EC 3.5.1.42). Catalysed by nicotinamide-nucleotide amidase: GWK63_09495.
- 2-Dehydro-3-deoxy-L-rhamnonate <=> 2,4-Diketo-3-deoxy-L-fuconate. 2-Dehydro-3-deoxy-L-rhamnonate + NAD+ <=> 2,4-Diketo-3-deoxy-L-fuconate + NADH + H+ (R11339, EC 1.1.1.401). Catalysed by 2-dehydro-3-deoxy-L-rhamnonate dehydrogenase (NAD+): GWK63_06515.
- Deoxycytidine <=> Deoxyuridine. Deoxycytidine + H2O <=> Deoxyuridine + Ammonia (R02485, EC 3.5.4.5). Catalysed by cytidine deaminase: GWK63_05175.
- (R)-Lactaldehyde <=> Methylglyoxal. (R)-Lactaldehyde + NAD+ <=> Methylglyoxal + NADH + H+ (R02527, EC 1.1.1.79). Catalysed by glyoxylate/hydroxypyruvate reductase: GWK63_13420.
- (R)-S-Lactoylglutathione <=> Methylglyoxal. (R)-S-Lactoylglutathione <=> Glutathione + Methylglyoxal (R02530, EC 4.4.1.5). Catalysed by lactoylglutathione lyase: GWK63_02920, gloA (GWK63_03580).
- beta-D-Fructose 6-phosphate <=> alpha-D-Glucose 6-phosphate. alpha-D-Glucose 6-phosphate <=> beta-D-Fructose 6-phosphate (R02740, EC 5.3.1.9). Catalysed by transaldolase / glucose-6-phosphate isomerase: GWK63_01300.
- 2-Deoxy-D-ribose 5-phosphate <=> Deoxyribose. 2-Deoxy-D-ribose 5-phosphate + ADP <=> Deoxyribose + ATP (R02750, EC 2.7.1.15). Catalysed by ribokinase: GWK63_13805.
- 3-Oxoacyl-[acyl-carrier protein] <=> (3R)-3-Hydroxyacyl-[acyl-carrier protein]. (3R)-3-Hydroxyacyl-[acyl-carrier protein] + NADP+ <=> 3-Oxoacyl-[acyl-carrier protein] + NADPH + H+ (R02767, EC 1.1.1.100). Catalysed by 3-oxoacyl-[acyl-carrier protein] reductase: fabG, GWK63_08940, GWK63_15890.
- (3R)-3-Hydroxyacyl-[acyl-carrier protein] <=> trans-2,3-Dehydroacyl-[acyl-carrier protein]. (3R)-3-Hydroxyacyl-[acyl-carrier protein] <=> trans-2,3-Dehydroacyl-[acyl-carrier protein] + H2O (R10208, EC 4.2.1.59). Catalysed by 3-hydroxyacyl-[acyl-carrier-protein] dehydratase: fabZ.
- UDP-N-acetylmuramoyl-L-alanine <=> UDP-N-acetylmuramoyl-L-alanyl-D-glutamate. ATP + UDP-N-acetylmuramoyl-L-alanine + D-Glutamate <=> ADP + Orthophosphate + UDP-N-acetylmuramoyl-L-alanyl-D-glutamate (R02783, EC 6.3.2.9). Catalysed by UDP-N-acetylmuramoylalanine--D-glutamate ligase: GWK63_09940.
- UDP-N-acetylmuramoyl-L-alanyl-gamma-D-glutamyl-L-lysine <=> UDPMurNAc(oyl-L-Ala-D-gamma-Glu-L-Lys-D-Ala-D-Ala). ATP + UDP-N-acetylmuramoyl-L-alanyl-gamma-D-glutamyl-L-lysine + D-Alanyl-D-alanine <=> ADP + Orthophosphate + UDPMurNAc(oyl-L-Ala-D-gamma-Glu-L-Lys-D-Ala-D-Ala) (R04573, EC 6.3.2.10). Catalysed by UDP-N-acetylmuramoyl-tripeptide--D-alanyl-D-alanine ligase: murF.
- UDPMurNAc(oyl-L-Ala-D-gamma-Glu-L-Lys-D-Ala-D-Ala) <=> MurAc(oyl-L-Ala-D-gamma-Glu-L-Lys-D-Ala-D-Ala)-diphospho-undecaprenol. UDPMurNAc(oyl-L-Ala-D-gamma-Glu-L-Lys-D-Ala-D-Ala) + di-trans,poly-cis-Undecaprenyl phosphate <=> UMP + MurAc(oyl-L-Ala-D-gamma-Glu-L-Lys-D-Ala-D-Ala)-diphospho-undecaprenol (R05629, EC 2.7.8.13). Catalysed by phospho-N-acetylmuramoyl-pentapeptide-transferase: GWK63_09935.
- MurAc(oyl-L-Ala-D-gamma-Glu-L-Lys-D-Ala-D-Ala)-diphospho-undecaprenol <=> Undecaprenyl-diphospho-N-acetylmuramoyl-(N-acetylglucosamine)-L-alanyl-gamma-D-glutamyl-L-lysyl-D-alanyl-D-alanine. MurAc(oyl-L-Ala-D-gamma-Glu-L-Lys-D-Ala-D-Ala)-diphospho-undecaprenol + UDP-N-acetyl-alpha-D-glucosamine <=> Undecaprenyl-diphospho-N-acetylmuramoyl-(N-acetylglucosamine)-L-alanyl-gamma-D-glutamyl-L-lysyl-D-alanyl-D-alanine + UDP (R05662, EC 2.4.1.227). Catalysed by UDP-N-acetylglucosamine--N-acetylmuramyl-(pentapeptide) pyrophosphoryl-undecaprenol N-acetylglucosamine transferase: GWK63_09950.
- XTP <=> Xanthosine 5'-phosphate. XTP + H2O <=> Xanthosine 5'-phosphate + Diphosphate (R02720, EC 3.6.1.66). Catalysed by XTP/dITP diphosphohydrolase: rdgB.
- 5-Hydroxyindoleacetaldehyde <=> Serotonin. Serotonin + H2O + Oxygen <=> 5-Hydroxyindoleacetaldehyde + Ammonia + Hydrogen peroxide (R02908, EC 1.4.3.4). Catalysed by monoamine oxidase: GWK63_06380.
- Pantetheine <=> Pantetheine 4'-phosphate. ATP + Pantetheine <=> ADP + Pantetheine 4'-phosphate (R02971, EC 2.7.1.33). Catalysed by type I pantothenate kinase: GWK63_02995.
- UDP-N-acetylmuramoyl-L-alanine <=> UDP-N-acetylmuramate. ATP + UDP-N-acetylmuramate + L-Alanine <=> ADP + Orthophosphate + UDP-N-acetylmuramoyl-L-alanine (R03193, EC 6.3.2.8). Catalysed by UDP-N-acetylmuramate--alanine ligase: GWK63_09955.
- 3-Hydroxyphenylacetate <=> 3,4-Dihydroxyphenylacetate. 3-Hydroxyphenylacetate + Oxygen + NADH + H+ <=> 3,4-Dihydroxyphenylacetate + NAD+ + H2O (R03299, EC 1.14.14.9). Catalysed by 4-hydroxyphenylacetate 3-monooxygenase: GWK63_12530.
- 2',3'-Cyclic AMP <=> 3'-AMP. 2',3'-Cyclic AMP + H2O <=> 3'-AMP (R03537, EC 3.1.4.16). Catalysed by 2',3'-cyclic-nucleotide 2'-phosphodiesterase: GWK63_01445.
- 2',3'-Cyclic UMP <=> 3'-UMP. 2',3'-Cyclic UMP + H2O <=> 3'-UMP (R03538, EC 3.1.4.16). Catalysed by 2',3'-cyclic-nucleotide 2'-phosphodiesterase: GWK63_01445.
- Carbamate <=> Carbamoyl phosphate. ATP + Carbamate <=> ADP + Carbamoyl phosphate (R01395, EC 6.3.5.5). Catalysed by carbamoyl-phosphate synthase large subunit: carB; carbamoyl-phosphate synthase small subunit: carA.
- D-Allose 6-phosphate <=> D-Allulose 6-phosphate (R09030, EC 5.3.1.6). Catalysed by ribose 5-phosphate isomerase B: rpiB.
- L-Selenocysteine <=> L-Alanine + Hydrogen selenide. L-Selenocysteine + Reduced acceptor <=> Hydrogen selenide + L-Alanine + Acceptor (R03599, EC 4.4.1.16). Catalysed by cysteine desulfurase / selenocysteine lyase: GWK63_10340.
- Aminoacetone <=> Methylglyoxal. Aminoacetone + H2O + Oxygen <=> Methylglyoxal + Ammonia + Hydrogen peroxide (R02529, EC 1.4.3.4). Catalysed by monoamine oxidase: GWK63_06380.
- Phylloquinone <=> Phylloquinol. Phylloquinone + NADH + H+ <=> Phylloquinol + NAD+ (R03816, EC 1.6.5.2). Catalysed by NAD(P)H dehydrogenase (quinone): GWK63_08010; NAD(P)H dehydrogenase (quinone): wrbA.
- Glutaminyl-tRNA <=> L-Glutamyl-tRNA(Gln). Glutaminyl-tRNA + L-Glutamate + Orthophosphate + ADP <=> L-Glutamyl-tRNA(Gln) + L-Glutamine + ATP + H2O (R03905, EC 6.3.5.7). Catalysed by aspartyl-tRNA(Asn)/glutamyl-tRNA(Gln) amidotransferase subunit A: gatA (GWK63_08240); aspartyl-tRNA(Asn)/glutamyl-tRNA(Gln) amidotransferase subunit B: gatB (GWK63_08235); aspartyl-tRNA(Asn)/glutamyl-tRNA(Gln) amidotransferase subunit C: gatC (GWK63_08245).
- 2',3'-Cyclic CMP <=> 3'-CMP. 2',3'-Cyclic CMP + H2O <=> 3'-CMP (R03929, EC 3.1.4.16). Catalysed by 2',3'-cyclic-nucleotide 2'-phosphodiesterase: GWK63_01445.
- Globoside <=> alpha-D-Galactosyl-(1->4)-beta-D-galactosyl-(1->4)-beta-D-glucosyl-(1<->1)-ceramide. alpha-D-Galactosyl-(1->4)-beta-D-galactosyl-(1->4)-beta-D-glucosyl-(1<->1)-ceramide + N-Acetyl-D-galactosamine <=> Globoside + H2O (R04184, EC 3.2.1.52). Catalysed by hexosaminidase: GWK63_05025.
- O-1-Alk-1-enyl-2-acyl-sn-glycero-3-phosphoethanolamine <=> 1-Alkenyl-2-acylglycerol. O-1-Alk-1-enyl-2-acyl-sn-glycero-3-phosphoethanolamine + H2O <=> 1-Alkenyl-2-acylglycerol + Ethanolamine phosphate (R07381, EC 3.1.4.3). Catalysed by phospholipase C: GWK63_05735, GWK63_11890.
- N-Acetyl-D-galactosaminyl-(N-acetylneuraminyl)-D-galactosyl-D-glucosylceramide <=> GM3. N-Acetyl-D-galactosaminyl-(N-acetylneuraminyl)-D-galactosyl-D-glucosylceramide + H2O <=> GM3 + N-Acetyl-D-galactosamine (R04586, EC 3.2.1.52). Catalysed by hexosaminidase: GWK63_05025.
- 5-Hydroxykynurenamine <=> 4,6-Dihydroxyquinoline. 5-Hydroxykynurenamine + H2O + Oxygen <=> 4,6-Dihydroxyquinoline + Ammonia + Hydrogen peroxide + H2O (R04908, EC 1.4.3.4). Catalysed by monoamine oxidase: GWK63_06380.
- 5-Hydroxykynurenamine <=> 5-Hydroxykynurenine. 5-Hydroxykynurenamine + CO2 <=> 5-Hydroxykynurenine (R04909, EC 4.1.1.28). Catalysed by aromatic-L-amino-acid/L-tryptophan decarboxylase: GWK63_08430.
- L-Selenocystathionine <=> Selenohomocysteine. L-Selenocystathionine + H2O <=> Selenohomocysteine + Ammonia + Pyruvate (R04941, EC 4.4.1.13). Catalysed by cysteine-S-conjugate beta-lyase: metC.
- Selenohomocysteine <=> L-Selenomethionine. Selenohomocysteine + 5-Methyltetrahydropteroyltri-L-glutamate <=> L-Selenomethionine + Tetrahydropteroyltri-L-glutamate (R09365, EC 2.1.1.13). Catalysed by 5-methyltetrahydrofolate--homocysteine methyltransferase: metH.
- L-Selenomethionine <=> Selenomethionyl-tRNA(Met). ATP + L-Selenomethionine + tRNA(Met) <=> AMP + Diphosphate + Selenomethionyl-tRNA(Met) (R04773, EC 6.1.1.10). Catalysed by methionyl-tRNA synthetase: GWK63_09215.
- GA2 <=> Lactosylceramide. GA2 + H2O <=> Lactosylceramide + N-Acetyl-D-galactosamine (R03492, EC 3.2.1.52). Catalysed by hexosaminidase: GWK63_05025.
- 2',3'-Cyclic GMP <=> Guanosine 3'-phosphate. 2',3'-Cyclic GMP + H2O <=> Guanosine 3'-phosphate (R05135, EC 3.1.4.16). Catalysed by 2',3'-cyclic-nucleotide 2'-phosphodiesterase: GWK63_01445.
- trans-3-Chloroallyl aldehyde <=> trans-3-Chloro-2-propene-1-ol. trans-3-Chloro-2-propene-1-ol + NAD+ <=> trans-3-Chloroallyl aldehyde + NADH + H+ (R05233, EC 1.1.1.1). Catalysed by S-(hydroxymethyl)glutathione dehydrogenase / alcohol dehydrogenase: GWK63_09030; alcohol dehydrogenase, propanol-preferring: GWK63_01625, GWK63_07825, adhP.
- cis-3-Chloroallyl aldehyde <=> cis-3-Chloro-2-propene-1-ol. cis-3-Chloro-2-propene-1-ol + NAD+ <=> cis-3-Chloroallyl aldehyde + NADH + H+ (R05234, EC 1.1.1.1). Catalysed by S-(hydroxymethyl)glutathione dehydrogenase / alcohol dehydrogenase: GWK63_09030; alcohol dehydrogenase, propanol-preferring: GWK63_01625, GWK63_07825, adhP.
- Chloroacetic acid <=> Glycolate. Chloroacetic acid + H2O <=> Glycolate + Hydrochloric acid (R05287, EC 3.8.1.3). Catalysed by haloacetate dehalogenase: GWK63_16120.
- cis-2-Chloro-4-carboxymethylenebut-2-en-1,4-olide <=> 2-Chloromaleylacetate. cis-2-Chloro-4-carboxymethylenebut-2-en-1,4-olide + H2O <=> 2-Chloromaleylacetate (R05511, EC 3.1.1.45). Catalysed by carboxymethylenebutenolidase: GWK63_03885, GWK63_08860.
- Cyanuric acid <=> 1-Carboxybiuret. Cyanuric acid + H2O <=> 1-Carboxybiuret (R12332, EC 3.5.2.15). Catalysed by cyanuric acid amidohydrolase: GWK63_09735.
- 1-Carboxybiuret <=> Urea-1,3-dicarboxylate. 1-Carboxybiuret + H2O <=> Urea-1,3-dicarboxylate + Ammonia (R12333, EC 3.5.1.131). Catalysed by 1-carboxybiuret hydrolase: GWK63_04125.
- Biuret <=> Urea-1-carboxylate. Biuret + H2O <=> Urea-1-carboxylate + Ammonia (R05563, EC 3.5.1.84). Catalysed by biuret amidohydrolase: GWK63_09730.
- Cobalt-precorrin 3 <=> Cobalt-precorrin 4. Cobalt-precorrin 3 + S-Adenosyl-L-methionine <=> Cobalt-precorrin 4 + S-Adenosyl-L-homocysteine (R05809, EC 2.1.1.131). Catalysed by precorrin-3B C17-methyltransferase / cobalt-factor III methyltransferase: cobJ.
- D-Sorbitol <=> L-Sorbose. D-Sorbitol + NADP+ <=> L-Sorbose + NADPH + H+ (R07346, EC 1.1.1.289). Catalysed by sorbose reductase: GWK63_01240.
- 4-Fluoromuconolactone <=> 2-Maleylacetate. 4-Fluoromuconolactone + H2O <=> 2-Maleylacetate + Hydrofluoric acid (R08121, EC 3.1.1.45). Catalysed by carboxymethylenebutenolidase: GWK63_03885, GWK63_08860.
- Ethanol <=> Acetaldehyde. Ethanol + Ubiquinone <=> Acetaldehyde + Ubiquinol (R09479, EC 1.1.5.5). Catalysed by alcohol dehydrogenase (quinone), dehydrogenase subunit: GWK63_03950; alcohol dehydrogenase (quinone), cytochrome c subunit: GWK63_03945, GWK63_11530.
- 1D-chiro-Inositol <=> 1-Keto-D-chiro-inositol. 1D-chiro-Inositol + NAD+ <=> 1-Keto-D-chiro-inositol + NADH + H+ (R09951, EC 1.1.1.369). Catalysed by myo-inositol 2-dehydrogenase / D-chiro-inositol 1-dehydrogenase: iolG.
- Linamarin <=> Acetone cyanohydrin. Linamarin + H2O <=> Acetone cyanohydrin + beta-D-Glucose (R10040, EC 3.2.1.21). Catalysed by beta-glucosidase: GWK63_02550, GWK63_03190, GWK63_14005.
- L-Allothreonine <=> L-2-Amino-3-oxobutanoic acid. L-Allothreonine + NADP+ <=> L-2-Amino-3-oxobutanoic acid + NADPH + H+ (R10851, EC 1.1.1.381). Catalysed by 3-hydroxy acid dehydrogenase / malonic semialdehyde reductase: GWK63_11505.
- (S)-2-Aminobutanoate <=> 2-Oxobutanoate. (S)-2-Aminobutanoate + 2-Oxoglutarate <=> 2-Oxobutanoate + L-Glutamate (R10991, EC 2.6.1.42). Catalysed by branched-chain amino acid aminotransferase: GWK63_00975, GWK63_14550.
- (S)-2-Aminobutanoate <=> gamma-L-Glutamyl-L-2-aminobutyrate. ATP + L-Glutamate + (S)-2-Aminobutanoate <=> ADP + Orthophosphate + gamma-L-Glutamyl-L-2-aminobutyrate (R10993, EC 6.3.2.2). Catalysed by glutamate---cysteine ligase: GWK63_08845.
- gamma-L-Glutamyl-L-2-aminobutyrate <=> Ophthalmate. ATP + gamma-L-Glutamyl-L-2-aminobutyrate + Glycine <=> ADP + Orthophosphate + Ophthalmate (R10994, EC 6.3.2.3). Catalysed by glutathione synthase: gshB.
- Isomaltose <=> D-Glucose. Isomaltose + H2O <=> alpha-D-Glucose + D-Glucose (R01718, EC 3.2.1.10). Catalysed by oligo-1,6-glucosidase: GWK63_06945.
- Oxamate <=> Oxalate. Oxamate + H2O <=> Oxalate + Ammonia (R11617, EC 3.5.1.126). Catalysed by oxamate amidohydrolase: GWK63_04130.
- H. pylori KDO2-lipid IVA <=> Stearoyl-KDO2-lipid IVA. Octadecanoyl-[acyl-carrier protein] + H. pylori KDO2-lipid IVA <=> Stearoyl-KDO2-lipid IVA + Acyl-carrier protein (R12193, EC 2.3.1.-). Catalysed by Kdo2-lipid IVA lauroyltransferase/acyltransferase: GWK63_08800.
- Acyl-[acyl-carrier protein] <=> Acyl phosphate. Acyl-[acyl-carrier protein] + Orthophosphate <=> Acyl phosphate + Acyl-carrier protein (R12240, EC 2.3.1.274). Catalysed by phosphate acyltransferase: plsX (GWK63_10435).
- Daidzin <=> Daidzein. Daidzin + H2O <=> Daidzein + beta-D-Glucose (R13051, EC 3.2.1.21). Catalysed by beta-glucosidase: GWK63_02550, GWK63_03190, GWK63_14005.
- Acyl-[acyl-carrier protein] + Malonyl-[acyl-carrier protein] <=> 3-Oxoacyl-[acyl-carrier protein] + CO2 + Acyl-carrier protein (R02768, EC 2.3.1.179). Catalysed by 3-oxoacyl-[acyl-carrier-protein] synthase II: fabF.

Other genes on the map:
- GWK63_14480: cytochrome b [K00410]
- petA (GWK63_13890): ubiquinol-cytochrome c reductase iron-sulfur subunit [K00411; EC 7.1.1.8]
- GWK63_03875: cytochrome c1 [K00413]
- GWK63_14530: F0F1 ATP synthase subunit A [K02108]
- GWK63_14515: F0F1 ATP synthase subunit B [K02109]
- GWK63_14520: hypothetical protein [K02109]
- GWK63_13155: F0F1 ATP synthase subunit alpha [K02111; EC 7.1.2.2, 7.2.2.1]
- atpD (GWK63_13145): F0F1 ATP synthase subunit beta [K02112; EC 7.1.2.2, 7.2.2.1]
- GWK63_13160: F0F1 ATP synthase subunit delta [K02113]
- atpC (GWK63_13140): ATP synthase F1 subunit epsilon [K02114]
- GWK63_13150: F0F1 ATP synthase subunit gamma [K02115]
- GWK63_14525: ATP synthase subunit C [K02128]
- GWK63_03745: cytochrome oxidase [K02274; EC 7.1.1.9]
- cyoC (GWK63_03975): cytochrome o ubiquinol oxidase subunit III [K02299]
- cyoD (GWK63_03980): cytochrome o ubiquinol oxidase subunit IV [K02300]
- GWK63_08890: glycosyltransferase family 9 protein [K02849; EC 2.4.99.25]
- GWK63_09920: penicillin-binding protein 2 [K03587; EC 3.4.16.4]
- GWK63_06225: NAD(P)/FAD-dependent oxidoreductase [K03885; EC 1.6.5.9]
- GWK63_11765: NAD(P)/FAD-dependent oxidoreductase [K03885; EC 1.6.5.9]
- GWK63_00705: PBP1A family penicillin-binding protein [K05366; EC 2.4.99.28, 3.4.16.4]
- mrdA (GWK63_02785): penicillin-binding protein 2 [K05515; EC 3.4.16.4]
- GWK63_09230: D-alanyl-D-alanine carboxypeptidase [K07258; EC 3.4.16.4]
- GWK63_08365: c-type cytochrome [K08738]
- GWK63_06780: sugar isomerase [K18479; EC 5.3.1.31]

Name of this pathway: Metabolic pathways - Komagataeibacter rhaeticus
KEGG pathway kre01100

Modules complete in this genome:
- Valine/isoleucine biosynthesis, pyruvate => valine / 2-oxobutanoate => isoleucine (M00019)
- Serine biosynthesis, glycerate-3P => serine (M00020)
- Cysteine biosynthesis, serine => cysteine (M00021)
- Shikimate pathway, phosphoenolpyruvate + erythrose-4P => chorismate (M00022)
- Tryptophan biosynthesis, chorismate => tryptophan (M00023)
- Histidine biosynthesis, PRPP => histidine (M00026)
- Ornithine biosynthesis, glutamate => ornithine (M00028)
- Pyrimidine degradation, uracil => beta-alanine, thymine => 3-aminoisobutanoate (M00046)
- De novo purine biosynthesis, PRPP + glutamine => IMP (M00048)
- Adenine ribonucleotide biosynthesis, IMP => ADP,ATP (M00049)
- Guanine ribonucleotide biosynthesis, IMP => GDP,GTP (M00050)
- Pyrimidine ribonucleotide biosynthesis, UMP => UDP/UTP,CDP/CTP (M00052)
- Deoxyribonucleotide biosynthesis, ADP/GDP/CDP/UDP => dATP/dGTP/dCTP/dUTP (M00053)
- NADH:quinone oxidoreductase, prokaryotes (M00144)
- Succinate dehydrogenase, prokaryotes (M00149)
- Citrate cycle, first carbon oxidation, oxaloacetate => 2-oxoglutarate (M00010)
- Citrate cycle, second carbon oxidation, 2-oxoglutarate => oxaloacetate (M00011)
- Glycolysis, core module involving three-carbon compounds (M00002)
- Pentose phosphate pathway (Pentose phosphate cycle) (M00004)
- PRPP biosynthesis, ribose-5P => PRPP (M00005)
- Pentose phosphate pathway, oxidative phase, glucose-6P => ribulose-5P (M00006)
- NAD biosynthesis, aspartate => quinolinate => NAD (M00115)
- Glutathione biosynthesis, glutamate => glutathione (M00118)
- Pentose phosphate pathway, non-oxidative phase, fructose-6P => ribose-5P (M00007)
- Entner-Doudoroff pathway, glucose-6P => glyceraldehyde-3P + pyruvate (M00008)
- Citrate cycle (TCA cycle, Krebs cycle) (M00009)
- Proline biosynthesis, glutamate => proline (M00015)
- Lysine biosynthesis, succinyl-DAP pathway, aspartate => lysine (M00016)
- Threonine biosynthesis, aspartate => homoserine => threonine (M00018)
- Coenzyme A biosynthesis, pantothenate => CoA (M00120)
- Cobalamin biosynthesis, cobyrinate a,c-diamide => cobalamin (M00122)
- Biotin biosynthesis, pimeloyl-ACP/CoA => biotin (M00123)
- Assimilatory sulfate reduction, sulfate => H2S (M00176)
- Cytochrome bc1 complex respiratory unit (M00151)
- UDP-Glc biosynthesis, Glc => UDP-Glc (M00549)
- Glycine cleavage system (M00621)
- Cytochrome o ubiquinol oxidase (M00417)
- Isoleucine biosynthesis, threonine => 2-oxobutanoate => isoleucine (M00570)
- Pimeloyl-ACP biosynthesis, BioC-BioH pathway, malonyl-ACP => pimeloyl-ACP (M00572)
- Leucine biosynthesis, 2-oxoisovalerate => 2-oxoisocaproate (M00432)
- Fatty acid biosynthesis, initiation (M00082)
- Fatty acid biosynthesis, elongation (M00083)
- Pyruvate oxidation, pyruvate => acetyl-CoA (M00307)
- Phosphatidylcholine (PC) biosynthesis, PE => PC (M00091)
- Phosphatidylethanolamine (PE) biosynthesis, PA => PS => PE (M00093)
- Arginine biosynthesis, ornithine => arginine (M00844)
- dTDP-L-Rha biosynthesis, Glc-1P => dTDP-L-Rha (M00793)
- Lipoic acid biosynthesis, plants and bacteria, octanoyl-ACP => dihydrolipoyl-E2/H (M00881)
- Molybdenum cofactor biosynthesis, GTP => molybdenum cofactor (M00880)
- Pyrimidine deoxyribonucleotide biosynthesis, UDP => dTTP (M00938)
- UDP-GlcNAc biosynthesis, prokaryotes, Fru-6P => UDP-GlcNAc (M00909)
- Thiamine salvage pathway, HMP/HET => TMP (M00899)
- UDP-MurNAc biosynthesis, Fru-6P => UDP-MurNAc (M00995)
- PreQ1 biosynthesis, GTP => 7-Aminomethyl-7-deazaguanine (M00988)
- UDP-GlcA/GalA biosynthesis, UDP-Glc => UDP-GlcA => UDP-GalA (M00999)
- GDP-Man biosynthesis, Fru-6P => GDP-Man (M01000)
